One subsystem of Caulobacter crescentus CB15 SEED model (ModelSEED/ProjectNotebooks), a genome-scale metabolic model of Caulobacter vibrioides CB15: 19 reactions and 11 genes.

reaction | equation | compartment | EC | gene rule | PMID
P1,P4-Bis(5'-nucleosyl)-tetraphosphate nucleotidohydrolase | H2O + UppppU => UTP + UMP | cytosol | 3.6.1.17 | peg.2254 or peg.2453 | -
UTP:ammonia ligase(ADP-forming) | ATP + NH3 + UTP <=> ADP + Phosphate + CTP + 2 H+ | cytosol | 6.3.4.2 | peg.1708 | -
ATP:nucleoside-diphosphate phosphatransferase | ATP + CDP <=> ADP + CTP | cytosol | 2.7.4.6 | peg.1688 | -
CTP aminohydrolase | H2O + CTP + H+ => NH3 + UTP | cytosol | 3.5.4.13 | peg.2220 | -
UTP:ammonia ligase(ADP-forming) | H2O + ATP + L-Glutamine + UTP => ADP + Phosphate + L-Glutamate + CTP + 2 H+ | cytosol | 6.3.4.2 | peg.1708 | -
ATP:nucleoside-diphosphate phosphatransferase | ATP + UDP <=> ADP + UTP | cytosol | 2.7.4.6 | peg.1688 | -
ATP:CMP phosphotransferase | ATP + CMP <=> ADP + CDP | cytosol | 2.7.4.14 | peg.3562 | -
ATP:nucleoside-diphosphate phosphatransferase | ATP + IDP <=> ADP + ITP | cytosol | 2.7.4.6 | peg.1688 | -
5,10-Methylenetetrahydrofolate:dUMP C-methyltransferase | 5-10-Methylenetetrahydrofolate + dUMP => dTMP + Dihydrofolate | cytosol | 2.1.1.45 | peg.2107 | -
ATP:dTMP phosphotransferase | ATP + dTMP <=> ADP + dTDP | cytosol | 2.7.4.9 | peg.1811 | -
ATP:nucleoside-diphosphate phosphatransferase | ATP + dTDP <=> ADP + TTP | cytosol | 2.7.4.6 | peg.1688 | -
Deoxycytidine aminohydrolase | H2O + H+ + Deoxycytidine => NH3 + Deoxyuridine | cytosol | 3.5.4.5 | peg.2986 | -
TRDR | NADPH + H+ + trdox <=> NADP + trdrd | cytosol | 1.8.1.9 | peg.2847 | -
Cytidine aminohydrolase | H2O + H+ + Cytidine => NH3 + Uridine | cytosol | 3.5.4.5 | peg.2986 | -
ATP:CMP phosphotransferase | ATP + dCMP <=> ADP + dCDP | cytosol | 2.7.4.14 | peg.3562 | -
ATP:nucleoside-diphosphate phosphatransferase | ATP + dCDP <=> ADP + dCTP | cytosol | 2.7.4.6 | peg.1688 | -
dCTP aminohydrolase | H2O + H+ + dCTP => NH3 + dUTP | cytosol | 3.5.4.13 | peg.2220 | -
ATP:nucleoside-diphosphate phosphatransferase | ATP + dUDP <=> ADP + dUTP | cytosol | 2.7.4.6 | peg.1688 | -
UMP:pyrophosphate phosphoribosyltransferase | Uracil + PRPP => PPi + UMP | cytosol | 2.4.2.9 | peg.2251 | -

Genes: peg.1811, peg.2254, peg.2453, peg.3562, peg.1688, peg.2107, peg.2986, peg.2847, peg.2220, peg.1708, peg.2251

Subsystem: pyrimidine conversions